mbry_add_from_modelseed_1 (xinlia/BuildGEM): Synthesis and degradation of ketone bodies
Organism: Methylocystis bryophila
3 reactions.
The model file names no subsystems; reactions are grouped by the subsystem or pathway that their identifiers have in BiGG, VMH, KEGG or MetaCyc, so a group may be only a fragment of its pathway.

reaction | equation | compartment | EC | gene rule | PMID
(S)-3-hydroxy-3-methylglutaryl-CoA acetoacetate-lyase (acetyl-CoA-forming) | HMG-CoA => Acetoacetate + Acetyl-CoA | cytosol | 4.1.3.4 | - | -
(R)-3-Hydroxybutanoate:NAD+ oxidoreductase | (R)-3-Hydroxybutanoate + NAD <=> NADH + H+ + Acetoacetate | cytosol | 1.1.1.30 | - | -
Acetoacetate carboxy-lyase (acetone-forming) | H+ + Acetoacetate => Acetone + CO2 | cytosol | 4.1.1.4 | - | -